A KEGG organism pathway
Organism: Microbacterium paraoxydans (Prokaryotes > Bacteria > Actinomycetota > Microbacterium) (part 4 of 6)
The steps and any description are KEGG's general ones. This genome's genes are matched to them by orthology.

Further reactions
3-Oxotetradecanoyl-[acp] <=> (3R)-3-Hydroxytetradecanoyl-[acyl-carrier protein]. (3R)-3-Hydroxytetradecanoyl-[acyl-carrier protein] + NADP+ <=> 3-Oxotetradecanoyl-[acp] + NADPH + H+ (R04566, EC 1.1.1.100). Catalysed by 3-oxoacyl-[acyl-carrier protein] reductase: IZR02_01095, IZR02_01120, IZR02_04815, IZR02_09190.
Tetradecanoyl-[acp] + Malonyl-[acyl-carrier protein] <=> 3-Oxohexadecanoyl-[acp]. Tetradecanoyl-[acp] + Malonyl-[acyl-carrier protein] <=> 3-Oxohexadecanoyl-[acp] + CO2 + Acyl-carrier protein (R04968, EC 2.3.1.179). Catalysed by 3-oxoacyl-[acyl-carrier-protein] synthase II: IZR02_09120.
3-Oxohexadecanoyl-[acp] <=> (3R)-3-Hydroxypalmitoyl-[acyl-carrier protein]. (3R)-3-Hydroxypalmitoyl-[acyl-carrier protein] + NADP+ <=> 3-Oxohexadecanoyl-[acp] + NADPH + H+ (R04543, EC 1.1.1.100). Catalysed by 3-oxoacyl-[acyl-carrier protein] reductase: IZR02_01095, IZR02_01120, IZR02_04815, IZR02_09190.
3-Hydroxypropionyl-CoA <=> Propenoyl-CoA. 3-Hydroxypropionyl-CoA <=> Propenoyl-CoA + H2O (R03045, EC 4.2.1.17). Catalysed by enoyl-CoA hydratase: IZR02_14735.
Propanoyl-CoA <=> (S)-Methylmalonyl-CoA. ATP + Propanoyl-CoA + HCO3- <=> ADP + Orthophosphate + (S)-Methylmalonyl-CoA (R01859, EC 6.4.1.3). Catalysed by acetyl-CoA/propionyl-CoA/long-chain acyl-CoA carboxylase, biotin carboxylase, biotin carboxyl carrier protein: IZR02_01940, IZR02_11380; propionyl-CoA/long-chain acyl-CoA carboxylase carboxyl transferase subunit: IZR02_11345.
OPC8-CoA <=> trans-2-Enoyl-OPC8-CoA. OPC8-CoA + FAD <=> trans-2-Enoyl-OPC8-CoA + FADH2 (R07888, EC 1.3.3.6). Catalysed by acyl-CoA oxidase: IZR02_02320.
3-Oxo-OPC8-CoA <=> OPC6-CoA. OPC6-CoA + Acetyl-CoA <=> CoA + 3-Oxo-OPC8-CoA (R07891, EC 2.3.1.16). Catalysed by acetyl-CoA acyltransferase: IZR02_14695, IZR02_08685.
OPC6-CoA <=> trans-2-Enoyl-OPC6-CoA. OPC6-CoA + FAD <=> trans-2-Enoyl-OPC6-CoA + FADH2 (R07892, EC 1.3.3.6). Catalysed by acyl-CoA oxidase: IZR02_02320.
3-Oxo-OPC6-CoA <=> OPC4-CoA. OPC4-CoA + Acetyl-CoA <=> CoA + 3-Oxo-OPC6-CoA (R07895, EC 2.3.1.16). Catalysed by acetyl-CoA acyltransferase: IZR02_14695, IZR02_08685.
OPC4-CoA <=> trans-2-Enoyl-OPC4-CoA. OPC4-CoA + FAD <=> trans-2-Enoyl-OPC4-CoA + FADH2 (R07896, EC 1.3.3.6). Catalysed by acyl-CoA oxidase: IZR02_02320.
3-Oxo-OPC4-CoA <=> (+)-7-Isojasmonic acid CoA. (+)-7-Isojasmonic acid CoA + Acetyl-CoA <=> CoA + 3-Oxo-OPC4-CoA (R07899, EC 2.3.1.16). Catalysed by acetyl-CoA acyltransferase: IZR02_14695, IZR02_08685.
2-Oxoglutarate <=> L-Glutamate. L-Glutamate + NADP+ + H2O <=> 2-Oxoglutarate + Ammonia + NADPH + H+ (R00248, EC 1.4.1.13, 1.4.1.4). Catalysed by glutamate dehydrogenase (NADP+): gdhA (IZR02_04995); glutamate synthase (NADPH) large chain: gltB (IZR02_08235); glutamate synthase (NADPH) small chain: IZR02_08230.
D-Erythrose 4-phosphate + Glycerone phosphate <=> Sedoheptulose 1,7-bisphosphate. Sedoheptulose 1,7-bisphosphate <=> Glycerone phosphate + D-Erythrose 4-phosphate (R01829, EC 4.1.2.13). Catalysed by fructose-bisphosphate aldolase, class II: IZR02_00775, fbaA.
5'-Methylthioadenosine <=> 5-Methylthio-D-ribose. 5'-Methylthioadenosine + H2O <=> Adenine + 5-Methylthio-D-ribose (R01401, EC 3.2.2.9). Catalysed by adenosylhomocysteine nucleosidase: IZR02_03285.
Geranylgeranyl diphosphate <=> Prephytoene diphosphate. 2 Geranylgeranyl diphosphate <=> Diphosphate + Prephytoene diphosphate (R02065, EC 2.5.1.32). Catalysed by 15-cis-phytoene synthase: IZR02_12080.
Prephytoene diphosphate <=> 15-cis-Phytoene. Prephytoene diphosphate <=> Diphosphate + 15-cis-Phytoene (R04218, EC 2.5.1.32). Catalysed by 15-cis-phytoene synthase: IZR02_12080.
Chorismate <=> 2-Amino-2-deoxyisochorismate. 2-Amino-2-deoxyisochorismate + L-Glutamate <=> Chorismate + L-Glutamine (R08956, EC 2.6.1.86). Catalysed by 2-amino-4-deoxychorismate synthase: IZR02_06620.
Dolichyl phosphate D-mannose + [Protein]-L-serine <=> (Man)1 (Ser/Thr)1. Dolichyl phosphate D-mannose + [Protein]-L-serine <=> Dolichyl phosphate + G13027 (R07620, EC 2.4.1.109). Catalysed by dolichyl-phosphate-mannose-protein mannosyltransferase: IZR02_11775.
5-Aminopentanoate <=> 5-Oxopentanoate. 5-Aminopentanoate + 2-Oxoglutarate <=> 5-Oxopentanoate + L-Glutamate (R02274, EC 2.6.1.48). Catalysed by 4-aminobutyrate aminotransferase / (S)-3-amino-2-methylpropionate transaminase / 5-aminovalerate transaminase: gabT.
5-Oxopentanoate <=> Glutarate. 5-Oxopentanoate + NAD+ + H2O <=> Glutarate + NADH + H+ (R02401, EC 1.2.1.20). Catalysed by succinate-semialdehyde dehydrogenase / glutarate-semialdehyde dehydrogenase: IZR02_12800, IZR02_12805.
Glutaryl-CoA <=> Crotonoyl-CoA. Glutaryl-CoA + Electron-transferring flavoprotein <=> Crotonoyl-CoA + Reduced electron-transferring flavoprotein + CO2 (R02488, EC 1.3.8.6). Catalysed by glutaryl-CoA dehydrogenase: IZR02_04275.
D-Glycerate <=> 2-Phospho-D-glycerate. D-Glycerate + ATP <=> 2-Phospho-D-glycerate + ADP (R08572, EC 2.7.1.165). Catalysed by glycerate 2-kinase: IZR02_14505.
2-Phosphoglycolate <=> Glycolate. 2-Phosphoglycolate + H2O <=> Glycolate + Orthophosphate (R01334, EC 3.1.3.18). Catalysed by phosphoglycolate phosphatase: IZR02_00260.
Glycolate + Oxygen <=> Glyoxylate + Hydrogen peroxide (R00475, EC 1.1.3.15). Catalysed by glycolate dehydrogenase FAD-linked subunit: IZR02_04420.
Malonyl-[acp] methyl ester <=> 3-Ketoglutaryl-[acp] methyl ester. Malonyl-[acp] methyl ester + Malonyl-[acyl-carrier protein] <=> 3-Ketoglutaryl-[acp] methyl ester + CO2 + Acyl-carrier protein (R10115, EC 2.3.1.179). Catalysed by 3-oxoacyl-[acyl-carrier-protein] synthase II: IZR02_09120.
3-Ketoglutaryl-[acp] methyl ester <=> 3-Hydroxyglutaryl-[acp] methyl ester. 3-Ketoglutaryl-[acp] methyl ester + NADPH + H+ <=> 3-Hydroxyglutaryl-[acp] methyl ester + NADP+ (R10116, EC 1.1.1.100). Catalysed by 3-oxoacyl-[acyl-carrier protein] reductase: IZR02_01095, IZR02_01120, IZR02_04815, IZR02_09190.
Glutaryl-[acp] methyl ester <=> 3-Ketopimeloyl-[acp] methyl ester. Glutaryl-[acp] methyl ester + Malonyl-[acyl-carrier protein] <=> 3-Ketopimeloyl-[acp] methyl ester + CO2 + Acyl-carrier protein (R10119, EC 2.3.1.179). Catalysed by 3-oxoacyl-[acyl-carrier-protein] synthase II: IZR02_09120.
3-Ketopimeloyl-[acp] methyl ester <=> 3-Hydroxypimeloyl-[acp] methyl ester. 3-Ketopimeloyl-[acp] methyl ester + NADPH + H+ <=> 3-Hydroxypimeloyl-[acp] methyl ester + NADP+ (R10120, EC 1.1.1.100). Catalysed by 3-oxoacyl-[acyl-carrier protein] reductase: IZR02_01095, IZR02_01120, IZR02_04815, IZR02_09190.
4-Amino-5-hydroxymethyl-2-methylpyrimidine diphosphate + 2-(2-Carboxy-4-methylthiazol-5-yl)ethyl phosphate <=> Thiamin monophosphate. 4-Amino-5-hydroxymethyl-2-methylpyrimidine diphosphate + 2-(2-Carboxy-4-methylthiazol-5-yl)ethyl phosphate <=> Thiamin monophosphate + Diphosphate + CO2 (R10712, EC 2.5.1.3). Catalysed by hydroxymethylpyrimidine kinase / phosphomethylpyrimidine kinase / thiamine-phosphate diphosphorylase: IZR02_10735.
2-Methoxy-6-all-trans-polyprenyl-1,4-benzoquinol <=> 5-Methoxy-2-methyl-3-(all-trans-polyprenyl)benzene-1,4-diol. S-Adenosyl-L-methionine + 2-Methoxy-6-all-trans-polyprenyl-1,4-benzoquinol <=> S-Adenosyl-L-homocysteine + 5-Methoxy-2-methyl-3-(all-trans-polyprenyl)benzene-1,4-diol (R09737, EC 2.1.1.201). Catalysed by demethylmenaquinone methyltransferase / 2-methoxy-6-polyprenyl-1,4-benzoquinol methylase: IZR02_13280.
UDP-glucose <=> UDP-glucuronate. UDP-glucose + H2O + 2 NAD+ <=> UDP-glucuronate + 2 NADH + 2 H+ (R00286, EC 1.1.1.22). Catalysed by UDPglucose 6-dehydrogenase: IZR02_05810, IZR02_06845.
Xylitol <=> D-Xylulose. Xylitol + NAD+ <=> D-Xylulose + NADH + H+ (R01896, EC 1.1.1.14). Catalysed by L-iditol 2-dehydrogenase: IZR02_15915.
D-Xylulose <=> D-Xylulose 5-phosphate. ATP + D-Xylulose <=> ADP + D-Xylulose 5-phosphate (R01639, EC 2.7.1.17). Catalysed by xylulokinase: xylB (IZR02_14895), IZR02_15550, IZR02_15920, IZR02_15940.
trans-Cinnamate <=> cis-3-(3-Carboxyethenyl)-3,5-cyclohexadiene-1,2-diol. trans-Cinnamate + Oxygen + NADH + H+ <=> cis-3-(3-Carboxyethenyl)-3,5-cyclohexadiene-1,2-diol + NAD+ (R06783, EC 1.14.12.19). Catalysed by 3-phenylpropionate/trans-cinnamate dioxygenase ferredoxin reductase component: IZR02_17515; 3-phenylpropionate/trans-cinnamate dioxygenase ferredoxin component: IZR02_09280.
L-Galactose <=> L-Galactono-1,4-lactone. L-Galactose + NAD+ <=> L-Galactono-1,4-lactone + NADH + H+ (R07675, EC 1.1.1.122). Catalysed by D-threo-aldose 1-dehydrogenase: IZR02_14825, IZR02_14950.
Isopenicillin N <=> Penicillin N (R04147, EC 5.1.1.17). Catalysed by isopenicillin-N epimerase: IZR02_15015.
Oxaloacetate <=> L-Aspartate. L-Aspartate + 2-Oxoglutarate <=> Oxaloacetate + L-Glutamate (R00355, EC 2.6.1.1). Catalysed by aspartate aminotransferase: IZR02_12910.
Pyruvate <=> L-Alanine. L-Alanine + 2-Oxoglutarate <=> Pyruvate + L-Glutamate (R00258, EC 2.6.1.2). Catalysed by alanine-synthesizing transaminase: IZR02_06020, IZR02_13745.
(6Z,9Z,12Z,15Z,18Z,21Z)-Tetracosahexaenoyl-CoA => (2E,6Z,9Z,12Z,15Z,18Z,21Z)-Tetracosaheptaenoyl-CoA. (6Z,9Z,12Z,15Z,18Z,21Z)-Tetracosahexaenoyl-CoA + Oxygen <=> (2E,6Z,9Z,12Z,15Z,18Z,21Z)-Tetracosaheptaenoyl-CoA + Hydrogen peroxide (R07934, EC 1.3.3.6). Catalysed by acyl-CoA oxidase: IZR02_02320.
(6Z,9Z,12Z,15Z,18Z)-Tetracosapentaenoyl-CoA => (2E,6Z,9Z,12Z,15Z,18Z)-Tetracosahexaenoyl-CoA. (6Z,9Z,12Z,15Z,18Z)-Tetracosapentaenoyl-CoA + Oxygen <=> (2E,6Z,9Z,12Z,15Z,18Z)-Tetracosahexaenoyl-CoA + Hydrogen peroxide (R07950, EC 1.3.3.6). Catalysed by acyl-CoA oxidase: IZR02_02320.
Anthraniloyl-CoA <=> 2-Methylquinolin-4-ol. Anthraniloyl-CoA + 2 Malonyl-CoA <=> 2-Methylquinolin-4-ol + 3 CO2 + 3 CoA (R12049, EC 2.3.1.-). Catalysed by acyl carrier protein: IZR02_09115.
Indoleglycerol phosphate <=> Indole. Indoleglycerol phosphate <=> Indole + D-Glyceraldehyde 3-phosphate (R02340, EC 4.2.1.20). Catalysed by tryptophan synthase alpha chain: IZR02_08245; tryptophan synthase beta chain: trpB.
Acetate <=> Acetyl-CoA. ATP + Acetate + CoA <=> AMP + Diphosphate + Acetyl-CoA (R00235, EC 6.2.1.1). Catalysed by acetyl-CoA synthetase: acs (IZR02_10090), acs (IZR02_12480), IZR02_16205.
5,10-Methylenetetrahydrofolate <=> 5-Methyltetrahydrofolate. 5-Methyltetrahydrofolate + NAD+ <=> 5,10-Methylenetetrahydrofolate + NADH + H+ (R07168, EC 1.5.1.54). Catalysed by methylenetetrahydrofolate reductase (NADH): IZR02_10865.
2-Oxo-3-hydroxy-4-phosphobutanoate <=> O-Phospho-4-hydroxy-L-threonine. O-Phospho-4-hydroxy-L-threonine + 2-Oxoglutarate <=> 2-Oxo-3-hydroxy-4-phosphobutanoate + L-Glutamate (R05085, EC 2.6.1.52). Catalysed by phosphoserine aminotransferase: IZR02_12130.
Pyridoxine phosphate <=> Pyridoxal phosphate. Pyridoxine phosphate + Oxygen <=> Hydrogen peroxide + Pyridoxal phosphate (R00278, EC 1.4.3.5). Catalysed by pyridoxamine 5'-phosphate oxidase: IZR02_09215.
Thiamin monophosphate <=> Thiamine. Thiamin monophosphate + H2O <=> Thiamine + Orthophosphate (R02135, EC 3.1.3.100). Catalysed by ribosome biogenesis GTPase / thiamine phosphate phosphatase: rsgA (IZR02_06070).
2-trans,6-trans-Farnesal <=> Farnesoic acid. 2-trans,6-trans-Farnesal + NAD+ + H2O <=> Farnesoic acid + NADH + H+ (R08146, EC 1.2.1.3). Catalysed by aldehyde dehydrogenase (NAD+): IZR02_09915.
L-Threonine <=> 2-Oxobutanoate. L-Threonine <=> 2-Oxobutanoate + Ammonia (R00996, EC 4.3.1.19). Catalysed by threonine dehydratase: IZR02_05135.
(Gal)1 (GlcNAc)2 (S)1 <=> (Gal)1 (GlcNAc)1 (S)1. G13074 + H2O <=> G01391 + N-Acetyl-D-glucosamine (R07809, EC 3.2.1.52). Catalysed by hexosaminidase: IZR02_04440.
(Gal)1 (GlcNAc)2 (S)2 <=> (Gal)1 (GlcNAc)1 (S)1. G13073 + H2O <=> G01391 + N-Acetyl-D-glucosamine 6-sulfate (R07810, EC 3.2.1.52). Catalysed by hexosaminidase: IZR02_04440.
S-Adenosyl-L-homocysteine <=> S-Ribosyl-L-homocysteine. S-Adenosyl-L-homocysteine + H2O <=> S-Ribosyl-L-homocysteine + Adenine (R00194, EC 3.2.2.9). Catalysed by adenosylhomocysteine nucleosidase: IZR02_03285.
Very-long-chain acyl-CoA <=> Very-long-chain alpha-carboxyacyl-CoA. ATP + Very-long-chain acyl-CoA + HCO3- <=> ADP + Orthophosphate + Very-long-chain alpha-carboxyacyl-CoA (R13256, EC 6.4.1.-). Catalysed by acetyl-CoA/propionyl-CoA/long-chain acyl-CoA carboxylase, biotin carboxylase, biotin carboxyl carrier protein: IZR02_01940, IZR02_11380; propionyl-CoA/long-chain acyl-CoA carboxylase carboxyl transferase subunit: IZR02_11345.
(2R)-3-Sulfolactate <=> 3-Sulfopyruvate. (2R)-3-Sulfolactate + NAD+ <=> 3-Sulfopyruvate + NADH + H+ (R07136, EC 1.1.1.37). Catalysed by malate dehydrogenase: IZR02_02460.
L-Arginine <=> L-Ornithine + Urea. L-Arginine + H2O <=> L-Ornithine + Urea (R00551, EC 3.5.3.1). Catalysed by arginase: IZR02_03145, IZR02_06220, IZR02_08160.
L-Aspartate <=> beta-Alanine. L-Aspartate <=> beta-Alanine + CO2 (R00489, EC 4.1.1.15). Catalysed by glutamate decarboxylase: IZR02_15100.
Propanoyl-CoA <=> Propenoyl-CoA. Propanoyl-CoA + Oxygen <=> Propenoyl-CoA + Hydrogen peroxide (R12356, EC 1.3.3.6). Catalysed by acyl-CoA oxidase: IZR02_02320.
3-Oxopropanoate <=> Acetyl-CoA. 3-Oxopropanoate + CoA + NAD+ <=> Acetyl-CoA + CO2 + NADH + H+ (R00705, EC 1.2.1.18, 1.2.1.27). Catalysed by malonate-semialdehyde dehydrogenase (acetylating) / methylmalonate-semialdehyde dehydrogenase: IZR02_14270, IZR02_14750.
3-Oxopropanoate <=> Acetyl-CoA. 3-Oxopropanoate + CoA + NADP+ <=> Acetyl-CoA + CO2 + NADPH + H+ (R00706, EC 1.2.1.18). Catalysed by malonate-semialdehyde dehydrogenase (acetylating) / methylmalonate-semialdehyde dehydrogenase: IZR02_14270, IZR02_14750.
O-Phospho-L-homoserine <=> L-Threonine. O-Phospho-L-homoserine + H2O <=> L-Threonine + Orthophosphate (R01466, EC 4.2.3.1). Catalysed by threonine synthase: IZR02_03165.
Acetoacetate <=> (R)-3-Hydroxybutanoate. (R)-3-Hydroxybutanoate + NAD+ <=> Acetoacetate + NADH + H+ (R01361, EC 1.1.1.30). Catalysed by 3-hydroxybutyrate dehydrogenase: IZR02_16515.
L-Serine <=> Pyruvate. L-Serine <=> Pyruvate + Ammonia (R00220, EC 4.3.1.17, 4.3.1.19). Catalysed by L-serine dehydratase: IZR02_02955; threonine dehydratase: IZR02_05135.
3-Aminopropanal <=> beta-Alanine. 3-Aminopropanal + NAD+ + H2O <=> beta-Alanine + NADH + H+ (R00904, EC 1.2.1.3). Catalysed by aldehyde dehydrogenase (NAD+): IZR02_09915.
L-Glutamate + L-Cysteine <=> gamma-L-Glutamyl-L-cysteine. ATP + L-Glutamate + L-Cysteine <=> ADP + Orthophosphate + gamma-L-Glutamyl-L-cysteine (R00894, EC 6.3.2.2). Catalysed by glutamate---cysteine ligase / carboxylate-amine ligase: IZR02_07530, IZR02_13685.
1D-myo-Inositol 3-phosphate <=> myo-Inositol. 1D-myo-Inositol 3-phosphate + H2O <=> myo-Inositol + Orthophosphate (R01187, EC 3.1.3.25). Catalysed by myo-inositol-1(or 4)-monophosphatase: IZR02_03670.
N4-Acetylaminobutanal <=> 4-Acetamidobutanoate. N4-Acetylaminobutanal + NAD+ + H2O <=> 4-Acetamidobutanoate + NADH + H+ (R05050, EC 1.2.1.3). Catalysed by aldehyde dehydrogenase (NAD+): IZR02_09915.
gamma-Glutamyl-gamma-aminobutyraldehyde <=> 4-(L-gamma-Glutamylamino)butanoate. gamma-Glutamyl-gamma-aminobutyraldehyde + NAD+ + H2O <=> 4-(L-gamma-Glutamylamino)butanoate + NADH + H+ (R07417, EC 1.2.1.99). Catalysed by 4-(gamma-glutamylamino)butanal dehydrogenase: IZR02_16595.
gamma-Glutamyl-gamma-aminobutyraldehyde <=> 4-(L-gamma-Glutamylamino)butanoate. gamma-Glutamyl-gamma-aminobutyraldehyde + NADP+ + H2O <=> 4-(L-gamma-Glutamylamino)butanoate + NADPH + H+ (R07418, EC 1.2.1.99). Catalysed by 4-(gamma-glutamylamino)butanal dehydrogenase: IZR02_16595.
1-Acyl-sn-glycerol 3-phosphate <=> Phosphatidate. Phosphatidate + CoA <=> 1-Acyl-sn-glycerol 3-phosphate + Acyl-CoA (R02241, EC 2.3.1.51). Catalysed by 1-acyl-sn-glycerol-3-phosphate acyltransferase: IZR02_06585, IZR02_10365.
2,5-Dioxopentanoate <=> 2-Oxoglutarate. 2,5-Dioxopentanoate + NADP+ + H2O <=> 2-Oxoglutarate + NADPH + H+ (R00264, EC 1.2.1.3). Catalysed by aldehyde dehydrogenase (NAD+): IZR02_09915.
1,6-Anhydro-N-acetyl-beta-muramate <=> N-Acetylmuramic acid 6-phosphate. ATP + 1,6-Anhydro-N-acetyl-beta-muramate + H2O <=> ADP + N-Acetylmuramic acid 6-phosphate (R12755, EC 2.7.1.170). Catalysed by anhydro-N-acetylmuramic acid kinase: IZR02_15340.
3,4-Dihydroxyphthalate <=> 3,4-Dihydroxybenzoate. 3,4-Dihydroxyphthalate <=> 3,4-Dihydroxybenzoate + CO2 (R01634, EC 4.1.1.69). Catalysed by 3,4-dihydroxyphthalate decarboxylase: IZR02_17540.
Phosphatidate <=> CDP-diacylglycerol. CTP + Phosphatidate <=> Diphosphate + CDP-diacylglycerol (R01799, EC 2.7.7.41). Catalysed by phosphatidate cytidylyltransferase: IZR02_07640.
L-Arogenate <=> L-Phenylalanine. L-Arogenate <=> L-Phenylalanine + H2O + CO2 (R00691, EC 4.2.1.51). Catalysed by prephenate dehydratase: pheA.
Betaine aldehyde <=> Betaine. Betaine aldehyde + NAD+ + H2O <=> Betaine + NADH + 2 H+ (R02565, EC 1.2.1.8). Catalysed by betaine-aldehyde dehydrogenase: IZR02_14595.
Betaine aldehyde <=> Betaine. Betaine aldehyde + NADP+ + H2O <=> Betaine + NADPH + 2 H+ (R02566, EC 1.2.1.8). Catalysed by betaine-aldehyde dehydrogenase: IZR02_14595.
Starch <=> D-Glucose 1-phosphate. Starch + Orthophosphate <=> Amylose + D-Glucose 1-phosphate (R02111, EC 2.4.1.1). Catalysed by glycogen debranching enzyme: glgX (IZR02_07690).
D-Glucose 1-phosphate <=> D-Glucose 6-phosphate (R08639, EC 5.4.2.2). Catalysed by phosphoglucomutase: IZR02_14485.
UDP-alpha-D-galactose <=> UDP-alpha-D-galactofuranose (R00505, EC 5.4.99.9). Catalysed by UDP-galactopyranose mutase: glf (IZR02_05870).
Hexadecanoic acid <=> Palmitoyl-CoA. ATP + Hexadecanoic acid + CoA <=> AMP + Palmitoyl-CoA + Diphosphate (R01280, EC 6.2.1.3). Catalysed by long-chain-fatty-acid---CoA ligase: IZR02_00720, IZR02_07720, IZR02_10370.
D-Ribose 5-phosphate <=> 5-Phospho-alpha-D-ribose 1-diphosphate. ATP + D-Ribose 5-phosphate <=> AMP + 5-Phospho-alpha-D-ribose 1-diphosphate (R01049, EC 2.7.6.1). Catalysed by ribose-phosphate pyrophosphokinase: IZR02_11605.
D-Ribose 5-phosphate + D-Glyceraldehyde 3-phosphate + L-Glutamine <=> Pyridoxal phosphate. D-Ribose 5-phosphate + D-Glyceraldehyde 3-phosphate + L-Glutamine <=> Pyridoxal phosphate + L-Glutamate + 3 H2O + Orthophosphate (R10089, EC 4.3.3.6). Catalysed by pyridoxal 5'-phosphate synthase pdxS subunit: pdxS (IZR02_08515); pyridoxal 5'-phosphate synthase pdxT subunit: pdxT (IZR02_08510).
2-Oxoadipate <=> Glutaryl-CoA. 2-Oxoadipate + CoA + NAD+ <=> Glutaryl-CoA + CO2 + NADH + H+ (R01933, EC 1.2.1.-). Catalysed by dihydrolipoyl dehydrogenase: lpdA.
Malonyl-[acyl-carrier protein] + Hexadecanoyl-[acp] <=> 3-Oxostearoyl-[acp]. Hexadecanoyl-[acp] + Malonyl-[acyl-carrier protein] <=> 3-Oxostearoyl-[acp] + Acyl-carrier protein + CO2 (R07762, EC 2.3.1.179). Catalysed by 3-oxoacyl-[acyl-carrier-protein] synthase II: IZR02_09120.
3-Oxostearoyl-[acp] <=> (3R)-3-Hydroxyoctadecanoyl-[acyl-carrier protein]. 3-Oxostearoyl-[acp] + NADPH + H+ <=> (3R)-3-Hydroxyoctadecanoyl-[acyl-carrier protein] + NADP+ (R07763, EC 1.1.1.100). Catalysed by 3-oxoacyl-[acyl-carrier protein] reductase: IZR02_01095, IZR02_01120, IZR02_04815, IZR02_09190.
Octanoic acid <=> [Lipoyl-carrier protein E2]-N6-octanoyl-L-lysine. ATP + Octanoic acid + Lipoyl-carrier protein E2 <=> [Lipoyl-carrier protein E2]-N6-octanoyl-L-lysine + AMP + Diphosphate (R12429, EC 6.3.1.20). Catalysed by lipoate---protein ligase: IZR02_14620.
Retinol <=> Retinal. Retinol + NAD+ <=> Retinal + NADH + H+ (R02124, EC 1.1.1.1). Catalysed by S-(hydroxymethyl)glutathione dehydrogenase / alcohol dehydrogenase: IZR02_09360; alcohol dehydrogenase, propanol-preferring: IZR02_03105.
CoA <=> Acyl-carrier protein. CoA + Apo-[acyl-carrier protein] <=> Adenosine 3',5'-bisphosphate + Acyl-carrier protein (R01625, EC 2.7.8.7). Catalysed by holo-[acyl-carrier protein] synthase: IZR02_03820.
Acetoacetyl-CoA <=> Acetoacetate. Succinyl-CoA + Acetoacetate <=> Succinate + Acetoacetyl-CoA (R00410, EC 2.8.3.5). Catalysed by 3-oxoacid CoA-transferase subunit A: IZR02_07110; 3-oxoacid CoA-transferase subunit B: IZR02_07115.
Acetoacetyl-CoA <=> (S)-3-Hydroxybutanoyl-CoA. (S)-3-Hydroxybutanoyl-CoA + NADP+ <=> Acetoacetyl-CoA + NADPH + H+ (R01976, EC 1.1.1.157). Catalysed by 3-hydroxybutyryl-CoA dehydrogenase: IZR02_04640.
3-Oxopropanoate <=> beta-Alanine. beta-Alanine + 2-Oxoglutarate <=> 3-Oxopropanoate + L-Glutamate (R00908, EC 2.6.1.19, 2.6.1.55). Catalysed by 4-aminobutyrate aminotransferase / (S)-3-amino-2-methylpropionate transaminase / 5-aminovalerate transaminase: gabT; taurine---2-oxoglutarate transaminase: IZR02_14275.
Propanoyl-CoA <=> Propanoyl phosphate. Propanoyl-CoA + Orthophosphate <=> Propanoyl phosphate + CoA (R00921, EC 2.3.1.8). Catalysed by phosphate acetyltransferase: pta.
Propanoyl-CoA <=> 2-Methylacetoacetyl-CoA. Propanoyl-CoA + Acetyl-CoA <=> CoA + 2-Methylacetoacetyl-CoA (R00927, EC 2.3.1.16). Catalysed by acetyl-CoA acyltransferase: IZR02_14695, IZR02_08685.
Propanoyl-CoA <=> Enzyme N6-(S-propyldihydrolipoyl)lysine. Propanoyl-CoA + Enzyme N6-(dihydrolipoyl)lysine <=> CoA + Enzyme N6-(S-propyldihydrolipoyl)lysine (R10998, EC 2.3.1.168). Catalysed by 2-oxoisovalerate dehydrogenase E2 component (dihydrolipoyl transacylase): IZR02_04660, IZR02_07940, IZR02_16075.
Fumarate <=> L-Aspartate. L-Aspartate <=> Fumarate + Ammonia (R00490, EC 4.3.1.1). Catalysed by aspartate ammonia-lyase: IZR02_06760.
L-Glutamate <=> L-Glutamine. L-Glutamine + H2O <=> L-Glutamate + Ammonia (R00256, EC 3.5.1.2, 6.3.5.5). Catalysed by glutaminase: glsA (IZR02_05480); carbamoyl-phosphate synthase large subunit: IZR02_04115, carB; carbamoyl-phosphate synthase small subunit: carA; phosphoribosylformylglycinamidine synthase subunit PurQ / glutaminase: purQ.
L-Glutamate <=> D-Glutamate (R00260, EC 5.1.1.3). Catalysed by glutamate racemase: IZR02_11305.
2-Oxoglutarate <=> L-Glutamate. 2 L-Glutamate + NADP+ <=> L-Glutamine + 2-Oxoglutarate + NADPH + H+ (R00114, EC 1.4.1.13). Catalysed by glutamate synthase (NADPH) large chain: gltB; glutamate synthase (NADPH) small chain: IZR02_08230.
L-Glutamate <=> (S)-1-Pyrroline-5-carboxylate. (S)-1-Pyrroline-5-carboxylate + NAD+ + 2 H2O <=> L-Glutamate + NADH + H+ (R00707, EC 1.2.1.88). Catalysed by RHH-type transcriptional regulator, proline utilization regulon repressor / proline dehydrogenase / delta 1-pyrroline-5-carboxylate dehydrogenase: IZR02_14680, IZR02_15430.
(4R)-4-Hydroxy-2-oxoglutarate <=> L-erythro-4-Hydroxyglutamate. L-erythro-4-Hydroxyglutamate + 2-Oxoglutarate <=> (4R)-4-Hydroxy-2-oxoglutarate + L-Glutamate (R05052, EC 2.6.1.1). Catalysed by aspartate aminotransferase: IZR02_12910.
L-erythro-4-Hydroxyglutamate <=> L-1-Pyrroline-3-hydroxy-5-carboxylate. L-1-Pyrroline-3-hydroxy-5-carboxylate + NAD+ + 2 H2O <=> L-erythro-4-Hydroxyglutamate + NADH + H+ (R04444, EC 1.2.1.88). Catalysed by RHH-type transcriptional regulator, proline utilization regulon repressor / proline dehydrogenase / delta 1-pyrroline-5-carboxylate dehydrogenase: IZR02_14680, IZR02_15430.
L-erythro-4-Hydroxyglutamate <=> L-1-Pyrroline-3-hydroxy-5-carboxylate. L-1-Pyrroline-3-hydroxy-5-carboxylate + NADP+ + 2 H2O <=> L-erythro-4-Hydroxyglutamate + NADPH + H+ (R04445, EC 1.2.1.88). Catalysed by RHH-type transcriptional regulator, proline utilization regulon repressor / proline dehydrogenase / delta 1-pyrroline-5-carboxylate dehydrogenase: IZR02_14680, IZR02_15430.
L-erythro-4-Hydroxyglutamate <=> L-4-Hydroxyglutamate semialdehyde. L-erythro-4-Hydroxyglutamate + NADH + H+ <=> L-4-Hydroxyglutamate semialdehyde + NAD+ + H2O (R05051, EC 1.2.1.88). Catalysed by RHH-type transcriptional regulator, proline utilization regulon repressor / proline dehydrogenase / delta 1-pyrroline-5-carboxylate dehydrogenase: IZR02_14680, IZR02_15430.
Glyoxylate <=> Glycolate. Glycolate + Acceptor <=> Glyoxylate + Reduced acceptor (R00476, EC 1.1.99.14). Catalysed by glycolate dehydrogenase FAD-linked subunit: IZR02_04420.
Pyridoxine <=> Pyridoxine phosphate. ATP + Pyridoxine <=> ADP + Pyridoxine phosphate (R01909, EC 2.7.1.35). Catalysed by pyridoxine kinase: pdxY (IZR02_08525).
Glycine <=> L-2-Amino-3-oxobutanoic acid. Acetyl-CoA + Glycine <=> CoA + L-2-Amino-3-oxobutanoic acid (R00371, EC 2.3.1.29). Catalysed by glycine C-acetyltransferase: IZR02_09875.
Glycine <=> L-Threonine. L-Threonine <=> Glycine + Acetaldehyde (R00751, EC 4.1.2.48). Catalysed by threonine aldolase: IZR02_13400.
L-Threonine <=> L-2-Amino-3-oxobutanoic acid. L-Threonine + NAD+ <=> L-2-Amino-3-oxobutanoic acid + NADH + H+ (R01465, EC 1.1.1.103). Catalysed by threonine 3-dehydrogenase: tdh (IZR02_09880).
Pyruvate <=> (S)-Lactate. (S)-Lactate + 2 Ferricytochrome c <=> Pyruvate + 2 Ferrocytochrome c + 2 H+ (R00196, EC 1.1.2.3). Catalysed by L-lactate dehydrogenase (cytochrome): IZR02_12520, IZR02_14335.
Acetate <=> Acetyl adenylate. ATP + Acetate <=> Diphosphate + Acetyl adenylate (R00316, EC 6.2.1.1). Catalysed by acetyl-CoA synthetase: acs, IZR02_16205.
Acetyl adenylate <=> Acetyl-CoA. Acetyl adenylate + CoA <=> AMP + Acetyl-CoA (R00236, EC 6.2.1.1). Catalysed by acetyl-CoA synthetase: acs, IZR02_16205.
Acetaldehyde <=> Acetate. Acetaldehyde + NAD+ + H2O <=> Acetate + NADH + H+ (R00710, EC 1.2.1.3). Catalysed by aldehyde dehydrogenase (NAD+): IZR02_09915.
Acetaldehyde <=> Acetate. Acetaldehyde + NADP+ + H2O <=> Acetate + NADPH + H+ (R00711, EC 1.2.1.-). Catalysed by aldehyde dehydrogenase: IZR02_16540.
Pyruvate <=> Acetyl-CoA. Pyruvate + CoA + NAD+ <=> Acetyl-CoA + CO2 + NADH + H+ (R00209, EC 1.2.1.104). Catalysed by pyruvate dehydrogenase E1 component: aceE (IZR02_09095); dihydrolipoyl dehydrogenase: lpdA; pyruvate dehydrogenase E2 component (dihydrolipoyllysine-residue acetyltransferase): sucB (IZR02_08820).
Pyruvate <=> (R)-Lactate. (R)-Lactate + Acceptor <=> Pyruvate + Reduced acceptor (R00297, EC 1.1.99.6). Catalysed by D-lactate dehydrogenase: IZR02_07205.
Pyruvate <=> (S)-Lactate. (S)-Lactate + NAD+ <=> Pyruvate + NADH + H+ (R00703, EC 1.1.1.27). Catalysed by L-lactate dehydrogenase: IZR02_08955.
Pyruvate <=> L-Cysteine. L-Cysteine + H2O <=> Hydrogen sulfide + Pyruvate + Ammonia (R00782, EC 4.4.1.13). Catalysed by cysteine-S-conjugate beta-lyase: IZR02_09265.
L-Cystine <=> Thiocysteine. L-Cystine + H2O <=> Pyruvate + Ammonia + Thiocysteine (R02408, EC 4.4.1.13). Catalysed by cysteine-S-conjugate beta-lyase: IZR02_09265.
L-Cysteate <=> 3-Sulfopyruvate. L-Cysteate + 2-Oxoglutarate <=> 3-Sulfopyruvate + L-Glutamate (R02433, EC 2.6.1.1). Catalysed by aspartate aminotransferase: IZR02_12910.
D-Alanine <=> D-Alanyl-D-alanine. ATP + 2 D-Alanine <=> ADP + Orthophosphate + D-Alanyl-D-alanine (R01150, EC 6.3.2.4). Catalysed by D-alanine-D-alanine ligase: IZR02_01585, IZR02_07390.
Pyruvate <=> Mercaptopyruvate. Mercaptopyruvate + Thioredoxin <=> Hydrogen sulfide + Pyruvate + Thioredoxin disulfide (R03105, EC 2.8.1.2). Catalysed by thiosulfate/3-mercaptopyruvate sulfurtransferase: IZR02_08660, IZR02_16150.
Pyruvate <=> Acetate. Pyruvate + Ubiquinone + H2O <=> Acetate + Ubiquinol + CO2 (R03145, EC 1.2.5.1). Catalysed by pyruvate dehydrogenase (quinone): poxB (IZR02_12790).
3-Sulfinylpyruvate <=> 3-Sulfino-L-alanine. 3-Sulfino-L-alanine + 2-Oxoglutarate <=> 3-Sulfinylpyruvate + L-Glutamate (R02619, EC 2.6.1.1). Catalysed by aspartate aminotransferase: IZR02_12910.
L-Cysteine + [Enzyme]-cysteine <=> [Enzyme]-S-sulfanylcysteine. [Enzyme]-cysteine + L-Cysteine <=> [Enzyme]-S-sulfanylcysteine + L-Alanine (R07460, EC 2.8.1.7). Catalysed by cysteine desulfurase: IZR02_05375, IZR02_07695.
3-Sulfino-L-alanine <=> Hypotaurine. 3-Sulfino-L-alanine <=> Hypotaurine + CO2 (R02466, EC 4.1.1.15). Catalysed by glutamate decarboxylase: IZR02_15100.
Taurine <=> L-Cysteate. L-Cysteate <=> Taurine + CO2 (R01682, EC 4.1.1.15). Catalysed by glutamate decarboxylase: IZR02_15100.
Taurine <=> Sulfoacetaldehyde. Taurine + 2-Oxoglutarate <=> Sulfoacetaldehyde + L-Glutamate (R01684, EC 2.6.1.55). Catalysed by taurine---2-oxoglutarate transaminase: IZR02_14275.
Mercaptopyruvate <=> L-Cysteine. L-Cysteine + 2-Oxoglutarate <=> Mercaptopyruvate + Glutamate (R00896, EC 2.6.1.1). Catalysed by aspartate aminotransferase: IZR02_12910.
Phosphoenolpyruvate <=> Pyruvate. Nucleoside triphosphate + Pyruvate <=> NDP + Phosphoenolpyruvate (R02320, EC 2.7.1.40). Catalysed by pyruvate kinase: pyk.
Oxaloacetate <=> L-Aspartate. L-Aspartate + H2O + Oxygen <=> Oxaloacetate + Ammonia + Hydrogen peroxide (R00357, EC 1.4.3.16). Catalysed by L-aspartate oxidase: nadB.
2-Oxoglutarate <=> Succinyl-CoA. 2-Oxoglutarate + CoA + NAD+ <=> Succinyl-CoA + CO2 + NADH + H+ (R08549, EC 1.2.1.105). Catalysed by dihydrolipoyl dehydrogenase: lpdA; multifunctional 2-oxoglutarate metabolism enzyme: IZR02_06095.
D-Glutamate <=> D-Glutamine. D-Glutamine + H2O <=> D-Glutamate + Ammonia (R01579, EC 3.5.1.2). Catalysed by glutaminase: glsA; phosphoribosylformylglycinamidine synthase subunit PurQ / glutaminase: purQ.
Succinate semialdehyde <=> 2,4-Dihydroxyhept-2-enedioate. Succinate semialdehyde + Pyruvate <=> 2,4-Dihydroxyhept-2-enedioate (R01647, EC 4.1.2.52). Catalysed by 4-hydroxy-2-oxoheptanedioate aldolase: IZR02_04465.
2-Methylpropanoyl-CoA <=> 2-Methylprop-2-enoyl-CoA. 2-Methylpropanoyl-CoA + Acceptor <=> 2-Methylprop-2-enoyl-CoA + Reduced acceptor (R02661, EC 1.3.8.5, 1.3.8.7). Catalysed by acyl-CoA dehydrogenase: IZR02_02205; short-chain 2-methylacyl-CoA dehydrogenase: IZR02_07960.
2-Methylprop-2-enoyl-CoA <=> (S)-3-Hydroxyisobutyryl-CoA. 2-Methylprop-2-enoyl-CoA + H2O <=> (S)-3-Hydroxyisobutyryl-CoA (R04224, EC 4.2.1.17). Catalysed by enoyl-CoA hydratase: IZR02_14735.
(S)-3-Hydroxyisobutyrate <=> (S)-Methylmalonate semialdehyde. (S)-3-Hydroxyisobutyrate + NAD+ <=> (S)-Methylmalonate semialdehyde + NADH + H+ (R05066, EC 1.1.1.31). Catalysed by 3-hydroxyisobutyrate dehydrogenase: IZR02_12925, mmsB (IZR02_14740).
(S)-Methylmalonate semialdehyde <=> Propanoyl-CoA. (S)-Methylmalonate semialdehyde + CoA + NAD+ <=> Propanoyl-CoA + CO2 + NADH + H+ (R00935, EC 1.2.1.27). Catalysed by malonate-semialdehyde dehydrogenase (acetylating) / methylmalonate-semialdehyde dehydrogenase: IZR02_14270, IZR02_14750.
(S)-Methylmalonate semialdehyde <=> Methylmalonate. (S)-Methylmalonate semialdehyde + NAD+ + H2O <=> Methylmalonate + NADH + H+ (R03869, EC 1.2.1.3). Catalysed by aldehyde dehydrogenase (NAD+): IZR02_09915.
(S)-Methylmalonate semialdehyde <=> L-3-Aminoisobutanoate. L-3-Aminoisobutanoate + 2-Oxoglutarate <=> (S)-Methylmalonate semialdehyde + L-Glutamate (R04188, EC 2.6.1.22). Catalysed by 4-aminobutyrate aminotransferase / (S)-3-amino-2-methylpropionate transaminase / 5-aminovalerate transaminase: gabT.
2-Methylpropanoyl-CoA <=> [Dihydrolipoyllysine-residue (2-methylpropanoyl)transferase] S-(2-methylpropanoyl)dihydrolipoyllysine. 2-Methylpropanoyl-CoA + Enzyme N6-(dihydrolipoyl)lysine <=> CoA + [Dihydrolipoyllysine-residue (2-methylpropanoyl)transferase] S-(2-methylpropanoyl)dihydrolipoyllysine (R02662, EC 2.3.1.168). Catalysed by 2-oxoisovalerate dehydrogenase E2 component (dihydrolipoyl transacylase): IZR02_04660, IZR02_07940, IZR02_16075.

The pathway described above: Metabolic pathways - Microbacterium paraoxydans
KEGG pathway mpao01100
